Reactions with no subsystem in Lactiplantibacillus plantarum (part 1 of 2)
Subsystem of Lactobacillus plantarum strain Nizo3400 (Tjmoutinho/Lactobacillus), a genome-scale metabolic model of Lactiplantibacillus plantarum. It holds 279 reactions and 247 genes.

reaction | equation | compartment | EC | gene rule | PMID
N-Acyl-L-aspartate amidohydrolase | H2O + N-Acyl-L-aspartate ⇌ L-Aspartate + Carboxylic acid | cytosol | 3.5.1.15 | 1590_._222_._peg_._2797 or 1590_._222_._peg_._653 | -
aminopeptidase | H2O + gly-asp-L ⇌ Glycine + L-Aspartate | cytosol | 3.4.13.18 | 1590_._222_._peg_._779 or 1590_._222_._peg_._925 | -
Gly-Phe aminopeptidase | H2O + Gly-Phe ⇌ Glycine + L-Phenylalanine | cytosol | 3.4.11.2 | 1590_._222_._peg_._779 or 1590_._222_._peg_._925 | -
aminopeptidase | H2O + L-alanylglycine ⇌ Glycine + L-Alanine | cytosol | 3.4.13.18 | 1590_._222_._peg_._779 or 1590_._222_._peg_._925 | -
Gly-Try aminopeptidase | H2O + Gly-Tyr ⇌ Glycine + L-Tyrosine | cytosol | 3.4.11.2 | 1590_._222_._peg_._779 or 1590_._222_._peg_._925 | -
aminopeptidase | H2O + Gly-Gln ⇌ Glycine + L-Glutamine | cytosol | 3.4.13.18 | 1590_._222_._peg_._779 or 1590_._222_._peg_._925 | -
Gly-Cys aminopeptidase | H2O + Gly-Cys ⇌ Glycine + L-Cysteine | cytosol | 3.4.11.2 | 1590_._222_._peg_._779 or 1590_._222_._peg_._925 | -
methionyl aminopeptidase | H2O + gly-glu-L ⇌ L-Glutamate + Glycine | cytosol | - | 1590_._222_._peg_._779 or 1590_._222_._peg_._925 | -
10-Formyltetrahydrofolate:L-glutamate ligase (ADP-forming) | ATP + L-Glutamate + 10-Formyltetrahydrofolate → ADP + Phosphate + H+ + 10-Formyl-THF-L-glutamate | cytosol | 6.3.2.12, 6.3.2.17 | (1590_._222_._peg_._1789 or 1590_._222_._peg_._534) and (1590_._222_._peg_._1789 or 1590_._222_._peg_._534) | -
methionyl aminopeptidase | H2O + ala-L-glu-L ⇌ L-Glutamate + L-Alanine | cytosol | - | 1590_._222_._peg_._779 or 1590_._222_._peg_._925 | -
4-Hydroxy-L-glutamate:2-oxoglutarate aminotransferase | 2-Oxoglutarate + 4-Hydroxy-L-glutamate ⇌ L-Glutamate + 4-Hydroxy-2-oxoglutarate | cytosol | 2.6.1.23 | 1590_._222_._peg_._1331 or 1590_._222_._peg_._1521 or 1590_._222_._peg_._1522 or 1590_._222_._peg_._1635 or 1590_._222_._peg_._1842 or 1590_._222_._peg_._1844 | -
ATP:L-glutamate 1-phosphotransferase | ATP + L-Glutamate + H+ ⇌ ADP + L-Glutamyl 1-phosphate | cytosol | 2.7.2.13 | 1590_._222_._peg_._1213 | -
GramPositiveBiomass auto biomass | 41.2914 ATP + 0.00793966 NAD + 0.00793966 NADP + 0.00793966 CoA + 0.00793966 FAD + 0.00793966 Pyridoxal phosphate + 0.00793966 S-Adenosyl-L-methionine + 0.261005 L-Glutamate + 0.00793966 Heme + 0.00793966 Mn2+ + 0.409331 Glycine + 0.00793966 Zn2+ + 0.267561 L-Alanine + 0.0424026 GTP + 0.323695 L-Lysine + 0.148326 L-Aspartate + 0.00793966 GSH + 0.00793966 Sulfate + 0.193398 L-Arginine + 0.0261242 CTP + 0.261005 L-Glutamine + 0.216753 L-Serine + 0.00793966 TPP + 0.00793966 Cu2+ + 0.113498 L-Methionine + 0.0282247 UTP + 0.00793966 Ca2+ + 0.0544956 L-Tryptophan + 0.176189 L-Phenylalanine + 41.257 H+ + 0.11104 L-Tyrosine + 0.056954 L-Cysteine + 0.00793966 Tetrahydrofolate + 0.00793966 Cl- + 0.34746 L-Leucine + 0.0149505 dATP + 0.00793966 Putrescine + 0.0819482 L-Histidine + 0.161028 L-Proline + 0.148326 L-Asparagine + 0.00793966 Co2+ + 0.307716 L-Valine + 0.186842 L-Threonine + 0.00793966 Calomide + 0.00793966 10-Formyltetrahydrofolate + 0.00793966 K+ + 0.00793966 Riboflavin + 0.0119244 dGTP + 0.00793966 Mg + 0.00793966 Spermidine + 0.270429 L-Isoleucine + 0.00793966 5-Methyltetrahydrofolate + 0.0119244 dCTP + 0.0149505 TTP + 0.00793966 Siroheme + 0.00180606 Bactoprenyl diphosphate + 0.00793966 Fe2+ + 0.00793966 fe3 + 0.00180606 tcam + 0.00793966 ACP + 0.00793966 2-Demethylmenaquinone 8 + 0.00793966 Menaquinone 8 + 0.00858713 phosphatidylethanolamine dioctadecanoyl + 0.00858713 Phosphatidylglycerol dioctadecanoyl + 0.00793966 Ubiquinone-8 + 0.00180606 Peptidoglycan polymer (n subunits) + 0.00180606 glycerol teichoic acid (n=45), linked, unsubstituted + 0.00180606 glycerol teichoic acid (n=45), linked, D-ala substituted + 0.00180606 glycerol teichoic acid (n=45), linked, glucose substituted + 0.00858713 Diisoheptadecanoylphosphatidylethanolamine + 0.00858713 Dianteisoheptadecanoylphosphatidylethanolamine + 0.00858713 Diisoheptadecanoylphosphatidylglycerol + 0.00858713 Dianteisoheptadecanoylphosphatidylglycerol + 0.00180606 Stearoyllipoteichoic acid (n=24), linked, unsubstituted + 0.00180606 Isoheptadecanoyllipoteichoic acid (n=24), linked, unsubstituted + 0.00180606 Anteisoheptadecanoyllipoteichoic acid (n=24), linked, unsubstituted + 0.00180606 Stearoyllipoteichoic acid (n=24), linked, glucose substituted + 0.00180606 Isoheptadecanoyllipoteichoic acid (n=24), linked, glucose substituted + 0.00180606 Anteisoheptadecanoyllipoteichoic acid (n=24), linked, glucose substituted + 0.00180606 Stearoyllipoteichoic acid (n=24), linked, N-acetyl-D-glucosamine + 0.00180606 Isoheptadecanoyllipoteichoic acid (n=24), linked, N-acetyl-D-glucosamine + 0.00180606 Anteisoheptadecanoyllipoteichoic acid (n=24), linked, N-acetyl-D-glucosamine + 0.00180606 Stearoyllipoteichoic acid (n=24), linked, D-alanine substituted + 0.00180606 Isoheptadecanoyllipoteichoic acid (n=24), linked, D-alanine substituted + 0.00180606 Anteisoheptadecanoyllipoteichoic acid (n=24), linked, D-alanine substituted + 0.00858713 Stearoylcardiolipin (B. subtilis) + 0.00858713 Isoheptadecanoylcardiolipin (B. subtilis) + 0.00858713 Anteisoheptadecanoylcardiolipin (B. subtilis) + Protein biosynthesis + DNA replication + RNA transcription → 45.354 H2O + 41.257 ADP + 41.2491 Phosphate + 0.184896 PPi + 0.00793966 Dimethylbenzimidazole + 0.00793966 Cobinamide + Biomass + 0.00793966 apo-ACP + 0.00722423 Peptidoglycan polymer (n-1 subunits) | cytosol | - | - | -
Teichoic acid (glucose substituted) export | Prenol-45n teichoic acid-glucose substituted + Peptidoglycan polymer (n-1 subunits) ⇌ H+ + Undecaprenylphosphate + glycerol teichoic acid (n=45), linked, glucose substituted | cytosol | 3.6.3.40 | 1590_._222_._peg_._830 and 1590_._222_._peg_._831 | -
Teichoic acid (unsubstituted) export | Prenol-45n teichoic acid + Peptidoglycan polymer (n-1 subunits) ⇌ H+ + Undecaprenylphosphate + glycerol teichoic acid (n=45), linked, unsubstituted | cytosol | 3.6.3.40 | 1590_._222_._peg_._830 and 1590_._222_._peg_._831 | -
Teichoic acid (D-alanine substituted) export | Prenol-45n teichoic acid-alanine substituted + Peptidoglycan polymer (n-1 subunits) ⇌ H+ + Undecaprenylphosphate + glycerol teichoic acid (n=45), linked, D-ala substituted | cytosol | 3.6.3.40 | 1590_._222_._peg_._830 and 1590_._222_._peg_._831 | -
Peptidoglycan subunit synthesis | Undecaprenyl-diphospho-N-acetylmuramoyl--N-acetylglucosamine-L-ala-D-glu-meso-2-6-diaminopimeloyl-D-ala-D-ala + Peptidoglycan polymer (n-1 subunits) ⇌ Bactoprenyl diphosphate + Peptidoglycan polymer (n subunits) | cytosol | - | 1590_._222_._peg_._1343 or 1590_._222_._peg_._1847 | -
methionyl aminopeptidase | H2O + ala-L-Thr-L ⇌ L-Alanine + L-Threonine | cytosol | - | 1590_._222_._peg_._779 or 1590_._222_._peg_._925 | -
aminopeptidase | H2O + Ala-Gln ⇌ L-Alanine + L-Glutamine | cytosol | 3.4.13.18 | 1590_._222_._peg_._779 or 1590_._222_._peg_._925 | -
aminopeptidase | H2O + ala-L-asp-L ⇌ L-Alanine + L-Aspartate | cytosol | 3.4.13.18 | 1590_._222_._peg_._779 or 1590_._222_._peg_._925 | -
aminopeptidase | H2O + Ala-His ⇌ L-Alanine + L-Histidine | cytosol | 3.4.13.18 | 1590_._222_._peg_._779 or 1590_._222_._peg_._925 | -
methionyl aminopeptidase | H2O + H+ + met-L-ala-L ⇌ L-Alanine + L-Methionine | cytosol | - | 1590_._222_._peg_._779 or 1590_._222_._peg_._925 | -
aminopeptidase | H2O + Gly-Met ⇌ Glycine + L-Methionine | cytosol | 3.4.13.18 | 1590_._222_._peg_._779 or 1590_._222_._peg_._925 | -
Gly-Leu aminopeptidase | H2O + Gly-Leu ⇌ Glycine + L-Leucine | cytosol | 3.4.11.2 | 1590_._222_._peg_._779 or 1590_._222_._peg_._925 | -
Glycodeoxycholate amidohydrolase | H2O + Glycodeoxycholate ⇌ Glycine + Deoxycholate | cytosol | 3.5.1.24 | 1590_._222_._peg_._203 | -
methionyl aminopeptidase | H2O + gly-asn-L ⇌ Glycine + L-Asparagine | cytosol | - | 1590_._222_._peg_._779 or 1590_._222_._peg_._925 | -
Taurodeoxycholate amidohydrolase | H2O + Taurodeoxycholate ⇌ Taurine + Deoxycholate | cytosol | 3.5.1.24 | 1590_._222_._peg_._203 | -
L-Histidinol:NAD+ oxidoreductase | H2O + 2 NAD + L-Histidinol ⇌ 2 NADH + 3 H+ + L-Histidine | cytosol | 1.1.1.23 | 1590_._222_._peg_._694 | -
thiazole phosphate synthesis | ATP + L-Tyrosine + L-Cysteine + 1-deoxy-D-xylulose5-phosphate → H2O + CO2 + PPi + AMP + L-Alanine + 2 H+ + 4-Methyl-5--2-phosphoethyl-thiazole + 4-Hydroxy-benzylalcohol | cytosol | - | 1590_._222_._peg_._2975 or 1590_._222_._peg_._44 | -
O-Succinyl-L-homoserine succinate-lyase (adding cysteine) | Succinate + H+ + Cystathionine ⇌ L-Cysteine + O-Succinyl-L-homoserine | cytosol | 2.5.1.48 | 1590_._222_._peg_._636 | -
O-Acylcarnitine acylhydrolase | H2O + O-Acylcarnitine ⇌ Carboxylic acid + H+ + Carnitine | cytosol | 3.1.1.28 | 1590_._222_._peg_._13 | -
rxn07056 | H2O + Amide ⇌ NH3 + Carboxylic acid | cytosol | 3.5.1.1, 3.5.1.12, 3.5.1.19 | 1590_._222_._peg_._1443 or 1590_._222_._peg_._2213 or 1590_._222_._peg_._2389 or 1590_._222_._peg_._683 | -
palmitoyl-lipoteichoic acid synthesis (n=24), linked, glucose substituted | 24 UDP-glucose + Palmitoyllipoteichoic acid (n=24), linked, unsubstituted ⇌ 24 UDP + Palmitoyllipoteichoic acid (n=24), linked, glucose substituted | cytosol | 2.4.1.52 | 1590_._222_._peg_._2597 or 1590_._222_._peg_._2603 or 1590_._222_._peg_._2604 or 1590_._222_._peg_._2605 or 1590_._222_._peg_._2606 | -
[Acyl-carrier-protein] acetyltransferase | CoA + Myristoyl-ACP ⇌ Myristoyl-CoA + ACP | cytosol | - | 1590_._222_._peg_._2188 | -
stearyl-ACP:[acyl-carrier-protein] transferase | CoA + H+ + Octodecanoyl-ACP ⇌ strcoa + ACP | cytosol | 2.3.1.3 | 1590_._222_._peg_._2188 | -
13-methyl-tetra-decanoyl-ACP:[acyl-carrier-protein] transferase | CoA + 2 H+ + 13-methyl-tetra-decanoyl-ACP ⇌ fa3coa + ACP | cytosol | 2.3.1.0 | 1590_._222_._peg_._2188 | -
2-methylbutanoyl-CoA:[acyl-carrier-protein] transferase | 2-Methylbutyryl-CoA + ACP ⇌ CoA + H+ + 2-methylbutyryl-ACP | cytosol | 2.3.1.0 | 1590_._222_._peg_._2188 | -
4-methyl-3-oxo-hexanoyl-ACP:malonyl-[acyl-carrier-protein] C-acyltransferase (decarboxylating) | Malonyl-acyl-carrierprotein- + 2-methylbutyryl-ACP → CO2 + ACP + 4-methyl-3-oxo-hexanoyl-ACP | cytosol | 2.3.1.0 | (1590_._222_._peg_._1092 or 1590_._222_._peg_._2190) and 1590_._222_._peg_._2186 | -
2-methylpropionyl-CoA:[acyl-carrier-protein] transferase | Isobutyryl-CoA + ACP ⇌ CoA + H+ + isobutyryl-ACP | cytosol | 2.3.1.0 | 1590_._222_._peg_._2188 | -
2-methylpropionyl-ACP:malonyl-[acyl-carrier-protein] C-acyltransferase (decarboxylating) | Malonyl-acyl-carrierprotein- + isobutyryl-ACP → CO2 + ACP + 4-methyl-3-oxo-pentanoyl-ACP | cytosol | 2.3.1.0 | (1590_._222_._peg_._1092 or 1590_._222_._peg_._2190) and 1590_._222_._peg_._2186 | -
14-methyl-hexa-decanoyl-ACP:[acyl-carrier-protein] transferase | CoA + 2 H+ + 14-methyl-hexa-decanoyl-ACP ⇌ fa12coa + ACP | cytosol | 2.3.1.0 | 1590_._222_._peg_._2188 | -
anteisoheptadecanoyl-glycerol-3-phosphate O-acyltransferase | Glycerol-3-phosphate + fa12coa → CoA + 1-anteisoheptadecanoyl-sn-glycerol 3-phosphate | cytosol | 2.3.1.15 | - | -
anteisoheptadecanoyl-1-acylglycerol-3-phosphate O-acyltransferase | fa12coa + 1-anteisoheptadecanoyl-sn-glycerol 3-phosphate → CoA + H+ + 1,2-dianteisoheptadecanoyl-sn-glycerol 3-phosphate | cytosol | 2.3.1.51 | - | -
anteisoheptadecanoyl-phosphatidate cytidylyltransferase | CTP + 1,2-dianteisoheptadecanoyl-sn-glycerol 3-phosphate ⇌ PPi + H+ + CDP-1,2-dianteisoheptadecanoylglycerol | cytosol | 2.7.7.41 | 1590_._222_._peg_._158 | -
anteisoheptadecanoyl-CDPdiacylglycerol:sn-glycerol-3-phosphate 3-phosphatidyltransferase | Glycerol-3-phosphate + CDP-1,2-dianteisoheptadecanoylglycerol ⇌ CMP + Dianteisoheptadecanoylphosphatidylglycerophosphate | cytosol | 2.7.8.5 | 1590_._222_._peg_._518 | -
anteisoheptadecanoyl-Phosphatidylglycerophosphate phosphohydrolase | H2O + Dianteisoheptadecanoylphosphatidylglycerophosphate → Phosphate + H+ + Dianteisoheptadecanoylphosphatidylglycerol | cytosol | 3.1.3.27 | - | -
anteisoheptadecanoyl-cardiolipin synthase | 2 Dianteisoheptadecanoylphosphatidylglycerol → Glycerol + Anteisoheptadecanoylcardiolipin (B. subtilis) | cytosol | - | - | -
Glycerophosphodiester phosphodiesterase (Glycerophosphoglycerol) | H2O + Glycerophosphoglycerol ⇌ H+ + Glycerol-3-phosphate + Glycerol | cytosol | 3.1.4.46 | 1590_._222_._peg_._1964 or 1590_._222_._peg_._2621 or 1590_._222_._peg_._674 | -
isopentadecanoyl-CDPdiacylglycerol:sn-glycerol-3-phosphate 3-phosphatidyltransferase | Glycerol-3-phosphate + CDP-1,2-diisopentadecanoylglycerol ⇌ CMP + Diisopentadecanoylphosphatidylglycerophosphate | cytosol | 2.7.8.5 | 1590_._222_._peg_._518 | -
anteisopentadecanoyl-CDPdiacylglycerol:sn-glycerol-3-phosphate 3-phosphatidyltransferase | Glycerol-3-phosphate + CDP-1,2-dianteisopentadecanoylglycerol ⇌ CMP + Dianteisopentadecanoylphosphatidylglycerophosphate | cytosol | 2.7.8.5 | 1590_._222_._peg_._518 | -
Phosphatidylglycerol synthase (n-C16:0) | Glycerol-3-phosphate + CDP-1,2-dihexadecanoylglycerol ⇌ CMP + Phosphatidylglycerophosphate dihexadecanoyl | cytosol | 2.7.8.5 | 1590_._222_._peg_._518 | -
Phosphatidylglycerol synthase (n-C18:1) | Glycerol-3-phosphate + CDP-1,2-dioctadec-11-enoylglycerol ⇌ CMP + Phosphatidylglycerophosphate dioctadec-11-enoyl | cytosol | 2.7.8.5 | 1590_._222_._peg_._518 | -
isohexadecanoyl-CDPdiacylglycerol:sn-glycerol-3-phosphate 3-phosphatidyltransferase | Glycerol-3-phosphate + CDP-1,2-diisohexadecanoylglycerol ⇌ CMP + Diisohexadecanoylphosphatidylglycerophosphate | cytosol | 2.7.8.5 | 1590_._222_._peg_._518 | -
Phosphatidylglycerol synthase (n-C18:0) | Glycerol-3-phosphate + CDP-1,2-dioctadecanoylglycerol ⇌ CMP + Phosphatidylglycerophosphate dioctadecanoyl | cytosol | 2.7.8.5 | 1590_._222_._peg_._518 | -
Phosphatidylglycerol synthase (n-C14:1) | Glycerol-3-phosphate + CDP-1,2-ditetradec-7-enoylglycerol ⇌ CMP + Phosphatidylglycerophosphate ditetradec-7-enoyl | cytosol | 2.7.8.5 | 1590_._222_._peg_._518 | -
Phosphatidylglycerol synthase (n-C14:0) | Glycerol-3-phosphate + CDP-1,2-ditetradecanoylglycerol ⇌ CMP + Phosphatidylglycerophosphate ditetradecanoyl | cytosol | 2.7.8.5 | 1590_._222_._peg_._518 | -
isoheptadecanoyl-CDPdiacylglycerol:sn-glycerol-3-phosphate 3-phosphatidyltransferase | Glycerol-3-phosphate + CDP-1,2-diisoheptadecanoylglycerol ⇌ CMP + Diisoheptadecanoylphosphatidylglycerophosphate | cytosol | 2.7.8.5 | 1590_._222_._peg_._518 | -
isoheptadecanoyl-Phosphatidylglycerophosphate phosphohydrolase | H2O + Diisoheptadecanoylphosphatidylglycerophosphate → Phosphate + H+ + Diisoheptadecanoylphosphatidylglycerol | cytosol | 3.1.3.27 | - | -
isoheptadecanoyl-cardiolipin synthase | 2 Diisoheptadecanoylphosphatidylglycerol → Glycerol + Isoheptadecanoylcardiolipin (B. subtilis) | cytosol | - | - | -
isotetradecanoyl-CDPdiacylglycerol:sn-glycerol-3-phosphate 3-phosphatidyltransferase | Glycerol-3-phosphate + CDP-1,2-diisotetradecanoylglycerol ⇌ CMP + Diisotetradecanoylphosphatidylglycerophosphate | cytosol | 2.7.8.5 | 1590_._222_._peg_._518 | -
Phosphatidylglycerol synthase (n-C12:0) | Glycerol-3-phosphate + CDP-1,2-didodecanoylglycerol ⇌ CMP + Phosphatidylglycerophosphate didodecanoyl | cytosol | 2.7.8.5 | 1590_._222_._peg_._518 | -
Phosphatidylglycerol synthase (n-C16:1) | Glycerol-3-phosphate + CDP-1,2-dihexadec-9-enoylglycerol ⇌ CMP + Phosphatidylglycerophosphate dihexadec-9-enoyl | cytosol | 2.7.8.5 | 1590_._222_._peg_._518 | -
isoheptadecanoyl-glycerol-3-phosphate O-acyltransferase | Glycerol-3-phosphate + fa11coa → CoA + 1-isoheptadecanoyl-sn-glycerol 3-phosphate | cytosol | 2.3.1.15 | - | -
isoheptadecanoyl-1-acylglycerol-3-phosphate O-acyltransferase | fa11coa + 1-isoheptadecanoyl-sn-glycerol 3-phosphate → CoA + H+ + 1,2-diisoheptadecanoyl-sn-glycerol 3-phosphate | cytosol | 2.3.1.51 | - | -
isoheptadecanoyl-phosphatidate cytidylyltransferase | CTP + 1,2-diisoheptadecanoyl-sn-glycerol 3-phosphate ⇌ PPi + H+ + CDP-1,2-diisoheptadecanoylglycerol | cytosol | 2.7.7.41 | 1590_._222_._peg_._158 | -
isoheptadecanoyl-CDPdiacylglycerol-serine O-phosphatidyltransferase | L-Serine + CDP-1,2-diisoheptadecanoylglycerol → CMP + 2 H+ + Diisoheptadecanoylphosphatidylserine | cytosol | 2.7.8.8 | - | -
isoheptadecanoyl-phosphatidylserine decarboxylase | 2 H+ + Diisoheptadecanoylphosphatidylserine → CO2 + Diisoheptadecanoylphosphatidylethanolamine | cytosol | 4.1.1.65 | - | -
isoheptadecanoyl-Diacylglycerol kinase | ADP + 1,2-diisoheptadecanoyl-sn-glycerol 3-phosphate → ATP + 1,2-Diisoheptadecanoyl-sn-glycerol | cytosol | 2.7.1.107 | - | -
isoheptadecanoyl-UDP-glucosyltransferase (monoglucosyl) | UDP-glucose + 1,2-Diisoheptadecanoyl-sn-glycerol → UDP + Monoglucosyl-1,2 diisoheptadecanoylglycerol | cytosol | - | - | -
isoheptadecanoyl-UDP-glucosyltransferase (diglucosyl) | UDP-glucose + Monoglucosyl-1,2 diisoheptadecanoylglycerol → UDP + Diglucosyl-1,2 diisoheptadecanoylglycerol | cytosol | - | - | -
isoheptadecanoyl-lipoteichoic acid synthesis (n=24), linked, unsubstituted | 24 CDPglycerol + Diglucosyl-1,2 diisoheptadecanoylglycerol → 24 CMP + 24 H+ + Isoheptadecanoyllipoteichoic acid (n=24), linked, unsubstituted | cytosol | 2.7.8.12 | - | -
isoheptadecanoyl-lipoteichoic acid synthesis (n=24), linked, glucose substituted | 24 UDP-glucose + Isoheptadecanoyllipoteichoic acid (n=24), linked, unsubstituted ⇌ 24 UDP + Isoheptadecanoyllipoteichoic acid (n=24), linked, glucose substituted | cytosol | 2.4.1.52 | 1590_._222_._peg_._2597 or 1590_._222_._peg_._2603 or 1590_._222_._peg_._2604 or 1590_._222_._peg_._2605 or 1590_._222_._peg_._2606 | -
isoheptadecanoyl-lipoteichoic acid synthesis (n=24), unlinked, D-alanine substituted | 24 ATP + 24 D-Alanine + Isoheptadecanoyllipoteichoic acid (n=24), linked, unsubstituted → 24 PPi + 24 AMP + 48 H+ + Isoheptadecanoyllipoteichoic acid (n=24), linked, D-alanine substituted | cytosol | - | 1590_._222_._peg_._188 | -
isoheptadecanoyl-lipoteichoic acid synthesis (n=24), linked, N-acetylglucosamine substituted | 24 UDP-N-acetylglucosamine + Isoheptadecanoyllipoteichoic acid (n=24), linked, unsubstituted → 24 UDP + Isoheptadecanoyllipoteichoic acid (n=24), linked, N-acetyl-D-glucosamine | cytosol | 2.7.8.- | - | -
Lysophospholipase L1 (2-acylglycerophosphotidate, n-C18:0) (periplasm) | H+ + Glycerol-3-phosphate + ocdca → H2O + 1-octadecanoyl-sn-glycerol 3-phosphate | cytosol | 3.1.1.5 | - | -
Phospholipase A2 (phosphatidate, n-C18:0) (periplasm) | 2 H+ + ocdca + 1-octadecanoyl-sn-glycerol 3-phosphate → H2O + 1,2-dioctadecanoyl-sn-glycerol 3-phosphate | cytosol | 3.1.1.4 | - | -
CDP-diacylglycerol synthetase (n-C18:0) | CTP + 1,2-dioctadecanoyl-sn-glycerol 3-phosphate ⇌ PPi + H+ + CDP-1,2-dioctadecanoylglycerol | cytosol | 2.7.7.41 | 1590_._222_._peg_._158 | -
diacylglycerol kinase (n-C18:0) | ADP + 1,2-dioctadecanoyl-sn-glycerol 3-phosphate → ATP + 1,2-Diacyl-sn-glycerol dioctadecanoyl | cytosol | 2.7.1.107 | - | -
stearoyl-UDP-glucosyltransferase (monoglucosyl) | UDP-glucose + 1,2-Diacyl-sn-glycerol dioctadecanoyl → UDP + Monoglucosyl-1,2 distearoylglycerol | cytosol | - | - | -
stearoyl-UDP-glucosyltransferase (diglucosyl) | UDP-glucose + Monoglucosyl-1,2 distearoylglycerol → UDP + Diglucosyl-1,2 distearoylglycerol | cytosol | - | - | -
stearoyl-lipoteichoic acid synthesis (n=24), linked, unsubstituted | 24 CDPglycerol + Diglucosyl-1,2 distearoylglycerol → 24 CMP + 24 H+ + Stearoyllipoteichoic acid (n=24), linked, unsubstituted | cytosol | 2.7.8.12 | - | -
stearoyl-lipoteichoic acid synthesis (n=24), linked, glucose substituted | 24 UDP-glucose + Stearoyllipoteichoic acid (n=24), linked, unsubstituted ⇌ 24 UDP + Stearoyllipoteichoic acid (n=24), linked, glucose substituted | cytosol | 2.4.1.52 | 1590_._222_._peg_._2597 or 1590_._222_._peg_._2603 or 1590_._222_._peg_._2604 or 1590_._222_._peg_._2605 or 1590_._222_._peg_._2606 | -
stearoyl-lipoteichoic acid synthesis (n=24), unlinked, D-alanine substituted | 24 ATP + 24 D-Alanine + Stearoyllipoteichoic acid (n=24), linked, unsubstituted → 24 PPi + 24 AMP + 48 H+ + Stearoyllipoteichoic acid (n=24), linked, D-alanine substituted | cytosol | - | 1590_._222_._peg_._188 | -
stearoyl-lipoteichoic acid synthesis (n=24), linked, N-acetylglucosamine substituted | 24 UDP-N-acetylglucosamine + Stearoyllipoteichoic acid (n=24), linked, unsubstituted → 24 UDP + Stearoyllipoteichoic acid (n=24), linked, N-acetyl-D-glucosamine | cytosol | 2.7.8.- | - | -
anteisoheptadecanoyl-CDPdiacylglycerol-serine O-phosphatidyltransferase | L-Serine + CDP-1,2-dianteisoheptadecanoylglycerol → CMP + 2 H+ + Dianteisoheptadecanoylphosphatidylserine | cytosol | 2.7.8.8 | - | -
anteisoheptadecanoyl-phosphatidylserine decarboxylase | 2 H+ + Dianteisoheptadecanoylphosphatidylserine → CO2 + Dianteisoheptadecanoylphosphatidylethanolamine | cytosol | 4.1.1.65 | - | -
anteisoheptadecanoyl-Diacylglycerol kinase | ADP + 1,2-dianteisoheptadecanoyl-sn-glycerol 3-phosphate → ATP + 1,2-Dianteisoheptadecanoyl-sn-glycerol | cytosol | 2.7.1.107 | - | -
anteisoheptadecanoyl-UDP-glucosyltransferase (monoglucosyl) | UDP-glucose + 1,2-Dianteisoheptadecanoyl-sn-glycerol → UDP + Monoglucosyl-1,2 dianteisoheptadecanoylglycerol | cytosol | - | - | -
anteisoheptadecanoyl-UDP-glucosyltransferase (diglucosyl) | UDP-glucose + Monoglucosyl-1,2 dianteisoheptadecanoylglycerol → UDP + Diglucosyl-1,2 dianteisoheptadecanoylglycerol | cytosol | - | - | -
anteisoheptadecanoyl-lipoteichoic acid synthesis (n=24), linked, unsubstituted | 24 CDPglycerol + Diglucosyl-1,2 dianteisoheptadecanoylglycerol → 24 CMP + 24 H+ + Anteisoheptadecanoyllipoteichoic acid (n=24), linked, unsubstituted | cytosol | 2.7.8.12 | - | -
anteisoheptadecanoyl-lipoteichoic acid synthesis (n=24), linked, glucose substituted | 24 UDP-glucose + Anteisoheptadecanoyllipoteichoic acid (n=24), linked, unsubstituted ⇌ 24 UDP + Anteisoheptadecanoyllipoteichoic acid (n=24), linked, glucose substituted | cytosol | 2.4.1.52 | 1590_._222_._peg_._2597 or 1590_._222_._peg_._2603 or 1590_._222_._peg_._2604 or 1590_._222_._peg_._2605 or 1590_._222_._peg_._2606 | -
anteisoheptadecanoyl-lipoteichoic acid synthesis (n=24), unlinked, D-alanine substituted | 24 ATP + 24 D-Alanine + Anteisoheptadecanoyllipoteichoic acid (n=24), linked, unsubstituted → 24 PPi + 24 AMP + 48 H+ + Anteisoheptadecanoyllipoteichoic acid (n=24), linked, D-alanine substituted | cytosol | - | 1590_._222_._peg_._188 | -
anteisoheptadecanoyl-lipoteichoic acid synthesis (n=24), linked, N-acetylglucosamine substituted | 24 UDP-N-acetylglucosamine + Anteisoheptadecanoyllipoteichoic acid (n=24), linked, unsubstituted → 24 UDP + Anteisoheptadecanoyllipoteichoic acid (n=24), linked, N-acetyl-D-glucosamine | cytosol | 2.7.8.- | - | -
12-methyl-tetra-decanoyl-ACP:[acyl-carrier-protein] transferase | CoA + 2 H+ + 12-methyl-tetra-decanoyl-ACP ⇌ fa4coa + ACP | cytosol | 2.3.1.0 | 1590_._222_._peg_._2188 | -
12-methyl-tridecanoyl-ACP:[acyl-carrier-protein] transferase | CoA + 2 H+ + 12-methyl-tridecanoyl-ACP ⇌ fa1coa + ACP | cytosol | 2.3.1.0 | 1590_._222_._peg_._2188 | -
15-methyl-hexa-decanoyl-ACP:[acyl-carrier-protein] transferase | CoA + 2 H+ + 15-methyl-hexa-decanoyl-ACP ⇌ fa11coa + ACP | cytosol | 2.3.1.0 | 1590_._222_._peg_._2188 | -
14-methyl-pentadecanoyl-ACP:[acyl-carrier-protein] transferase | CoA + 2 H+ + 14-methyl-pentadecanoyl-ACP ⇌ fa6coa + ACP | cytosol | 2.3.1.0 | 1590_._222_._peg_._2188 | -
3-methylbutanoyl-CoA:[acyl-carrier-protein] transferase | Isovaleryl-CoA + ACP ⇌ CoA + H+ + isovaleryl-ACP | cytosol | 2.3.1.0 | 1590_._222_._peg_._2188 | -
3-methylbutanoyl-ACP:malonyl-[acyl-carrier-protein] C-acyltransferase (decarboxylating) | Malonyl-acyl-carrierprotein- + isovaleryl-ACP → CO2 + ACP + 5-methyl-3-oxo-hexanoyl-ACP | cytosol | 2.3.1.0 | (1590_._222_._peg_._1092 or 1590_._222_._peg_._2190) and 1590_._222_._peg_._2186 | -
5-methyl-3-oxo-hexanoyl-ACP:NADP+ oxidoreductase | NADPH + H+ + 5-methyl-3-oxo-hexanoyl-ACP → NADP + 5-methyl-3-hydroxy-hexanoyl-ACP | cytosol | 1.1.1.0 | - | -
5-methyl-3-hydroxy-hexanoyl-ACP hydro-lyase | 5-methyl-3-hydroxy-hexanoyl-ACP → H2O + 5-methyl-trans-hex-2-enoyl-ACP | cytosol | 4.2.1.0 | - | -
5-methyl-trans-hex-2-enoyl-ACP:NAD+ oxidoreductase (A-specific) | NADH + H+ + 5-methyl-trans-hex-2-enoyl-ACP → NAD + 5-methyl-hexanoyl-ACP | cytosol | 1.3.1.0 | 1590_._222_._peg_._2180 | -
5-methyl-hexanoyl-ACP:malonyl-[acyl-carrier-protein] C-acyltransferase (decarboxylating) | Malonyl-acyl-carrierprotein- + 5-methyl-hexanoyl-ACP → CO2 + ACP + 7-methyl-3-oxo-octanoyl-ACP | cytosol | 2.3.1.0 | (1590_._222_._peg_._1092 or 1590_._222_._peg_._2190) and 1590_._222_._peg_._2186 | -
7-methyl-3-oxo-octanoyl-ACP:NADP+ oxidoreductase | NADPH + H+ + 7-methyl-3-oxo-octanoyl-ACP → NADP + 7-methyl-3-hydroxy-octanoyl-ACP | cytosol | 1.1.1.0 | - | -
7-methyl-3-hydroxy-octanoyl-ACP hydro-lyase | 7-methyl-3-hydroxy-octanoyl-ACP → H2O + 7-methyl-trans-oct-2-enoyl-ACP | cytosol | 4.2.1.0 | - | -
7-methyl-trans-oct-2-enoyl-ACP:NAD+ oxidoreductase (A-specific) | NADH + H+ + 7-methyl-trans-oct-2-enoyl-ACP → NAD + 7-methyl-octanoyl-ACP | cytosol | 1.3.1.0 | 1590_._222_._peg_._2180 | -
7-methyl-octanoyl-ACP:malonyl-[acyl-carrier-protein] C-acyltransferase (decarboxylating) | Malonyl-acyl-carrierprotein- + 7-methyl-octanoyl-ACP → CO2 + ACP + 9-methyl-3-oxo-decanoyl-ACP | cytosol | 2.3.1.0 | (1590_._222_._peg_._1092 or 1590_._222_._peg_._2190) and 1590_._222_._peg_._2186 | -
9-methyl-3-oxo-decanoyl-ACP:NADP+ oxidoreductase | NADPH + H+ + 9-methyl-3-oxo-decanoyl-ACP → NADP + 9-methyl-3-hydroxy-decanoyl-ACP | cytosol | 1.1.1.0 | - | -
9-methyl-3-hydroxy-decanoyl-ACP hydro-lyase | 9-methyl-3-hydroxy-decanoyl-ACP → H2O + 9-methyl-trans-dec-2-enoyl-ACP | cytosol | 4.2.1.0 | - | -
9-methyl-trans-dec-2-enoyl-ACP:NAD+ oxidoreductase (A-specific) | NADH + H+ + 9-methyl-trans-dec-2-enoyl-ACP → NAD + 9-methyl-decanoyl-ACP | cytosol | 1.3.1.0 | 1590_._222_._peg_._2180 | -
9-methyl-decanoyl-ACP:malonyl-[acyl-carrier-protein] C-acyltransferase (decarboxylating) | Malonyl-acyl-carrierprotein- + 9-methyl-decanoyl-ACP → CO2 + ACP + 11-methyl-3-oxo-dodecanoyl-ACP | cytosol | 2.3.1.0 | (1590_._222_._peg_._1092 or 1590_._222_._peg_._2190) and 1590_._222_._peg_._2186 | -
11-methyl-3-oxo-dodecanoyl-ACP:NADP+ oxidoreductase | NADPH + H+ + 11-methyl-3-oxo-dodecanoyl-ACP → NADP + 11-methyl-3-hydroxy-dodecanoyl-ACP | cytosol | 1.1.1.0 | - | -
11-methyl-3-hydroxy-dodecanoyl-ACP hydro-lyase | 11-methyl-3-hydroxy-dodecanoyl-ACP → H2O + 11-methyl-trans-dodec-2-enoyl-ACP | cytosol | 4.2.1.0 | - | -
11-methyl-trans-dodec-2-enoyl-ACP:NAD+ oxidoreductase (A-specific) | NADH + H+ + 11-methyl-trans-dodec-2-enoyl-ACP → NAD + 11-methyl-dodecanoyl-ACP | cytosol | 1.3.1.0 | 1590_._222_._peg_._2180 | -
11-methyl-dodecanoyl-ACP:malonyl-[acyl-carrier-protein] C-acyltransferase (decarboxylating) | Malonyl-acyl-carrierprotein- + 11-methyl-dodecanoyl-ACP → CO2 + ACP + 13-methyl-3-oxo-tetra-decanoyl-ACP | cytosol | 2.3.1.0 | (1590_._222_._peg_._1092 or 1590_._222_._peg_._2190) and 1590_._222_._peg_._2186 | -
13-methyl-3-oxo-tetra-decanoyl-ACP:NADP+ oxidoreductase | NADPH + H+ + 13-methyl-3-oxo-tetra-decanoyl-ACP → NADP + 13-methyl-3-hydroxy-tetra-decanoyl-ACP | cytosol | 1.1.1.0 | - | -
13-methyl-3-hydroxy-tetra-decanoyl-ACP hydro-lyase | 13-methyl-3-hydroxy-tetra-decanoyl-ACP → H2O + 13-methyl-trans-tetra-dec-2-enoyl-ACP | cytosol | 4.2.1.0 | - | -
13-methyl-trans-tetra-dec-2-enoyl-ACP:NAD+ oxidoreductase (A-specific) | NADH + H+ + 13-methyl-trans-tetra-dec-2-enoyl-ACP → NAD + 13-methyl-tetra-decanoyl-ACP | cytosol | 1.3.1.0 | 1590_._222_._peg_._2180 | -
13-methyl-tetra-decanoyl-ACP:malonyl-[acyl-carrier-protein] C-acyltransferase (decarboxylating) | Malonyl-acyl-carrierprotein- + 13-methyl-tetra-decanoyl-ACP → CO2 + ACP + 15-methyl-3-oxo-hexa-decanoyl-ACP | cytosol | 2.3.1.0 | (1590_._222_._peg_._1092 or 1590_._222_._peg_._2190) and 1590_._222_._peg_._2186 | -
15-methyl-3-oxo-hexa-decanoyl-ACP:NADP+ oxidoreductase | NADPH + H+ + 15-methyl-3-oxo-hexa-decanoyl-ACP → NADP + 15-methyl-3-hydroxy-hexa-decanoyl-ACP | cytosol | 1.1.1.0 | - | -
15-methyl-3-hydroxy-hexa-decanoyl-ACP hydro-lyase | 15-methyl-3-hydroxy-hexa-decanoyl-ACP → H2O + 15-methyl-trans-hexa-dec-2-enoyl-ACP | cytosol | 4.2.1.0 | - | -
15-methyl-trans-hexa-dec-2-enoyl-ACP:NAD+ oxidoreductase (A-specific) | NADH + H+ + 15-methyl-trans-hexa-dec-2-enoyl-ACP → NAD + 15-methyl-hexa-decanoyl-ACP | cytosol | 1.3.1.0 | 1590_._222_._peg_._2180 | -
4-methyl-3-oxo-hexanoyl-ACP:NADP+ oxidoreductase | NADPH + H+ + 4-methyl-3-oxo-hexanoyl-ACP → NADP + 4-methyl-3-hydroxy-hexanoyl-ACP | cytosol | 1.1.1.0 | - | -
4-methyl-3-hydroxy-hexanoyl-ACP hydro-lyase | 4-methyl-3-hydroxy-hexanoyl-ACP → H2O + 4-methyl-trans-hex-2-enoyl-ACP | cytosol | 4.2.1.0 | - | -
4-methyl-trans-hex-2-enoyl-ACP:NAD+ oxidoreductase (A-specific) | NADH + H+ + 4-methyl-trans-hex-2-enoyl-ACP → NAD + 4-methyl-hexanoyl-ACP | cytosol | 1.3.1.0 | 1590_._222_._peg_._2180 | -
4-methyl-hexanoyl-ACP:malonyl-[acyl-carrier-protein] C-acyltransferase (decarboxylating) | Malonyl-acyl-carrierprotein- + 4-methyl-hexanoyl-ACP → CO2 + ACP + 6-methyl-3-oxo-octanoyl-ACP | cytosol | 2.3.1.0 | (1590_._222_._peg_._1092 or 1590_._222_._peg_._2190) and 1590_._222_._peg_._2186 | -
6-methyl-3-oxo-octanoyl-ACP:NADP+ oxidoreductase | NADPH + H+ + 6-methyl-3-oxo-octanoyl-ACP → NADP + 6-methyl-3-hydroxy-octanoyl-ACP | cytosol | 1.1.1.0 | - | -
6-methyl-3-hydroxy-octanoyl-ACP hydro-lyase | 6-methyl-3-hydroxy-octanoyl-ACP → H2O + 6-methyl-trans-oct-2-enoyl-ACP | cytosol | 4.2.1.0 | - | -
6-methyl-trans-oct-2-enoyl-ACP:NAD+ oxidoreductase (A-specific) | NADH + H+ + 6-methyl-trans-oct-2-enoyl-ACP → NAD + 6-methyl-octanoyl-ACP | cytosol | 1.3.1.0 | 1590_._222_._peg_._2180 | -
6-methyl-octanoyl-ACP:malonyl-[acyl-carrier-protein] C-acyltransferase (decarboxylating) | Malonyl-acyl-carrierprotein- + 6-methyl-octanoyl-ACP → CO2 + ACP + 8-methyl-3-oxo-decanoyl-ACP | cytosol | 2.3.1.0 | (1590_._222_._peg_._1092 or 1590_._222_._peg_._2190) and 1590_._222_._peg_._2186 | -
8-methyl-3-oxo-decanoyl-ACP:NADP+ oxidoreductase | NADPH + H+ + 8-methyl-3-oxo-decanoyl-ACP → NADP + 8-methyl-3-hydroxy-decanoyl-ACP | cytosol | 1.1.1.0 | - | -
8-methyl-3-hydroxy-decanoyl-ACP hydro-lyase | 8-methyl-3-hydroxy-decanoyl-ACP → H2O + 8-methyl-trans-dec-2-enoyl-ACP | cytosol | 4.2.1.0 | - | -
8-methyl-trans-dec-2-enoyl-ACP:NAD+ oxidoreductase (A-specific) | NADH + H+ + 8-methyl-trans-dec-2-enoyl-ACP → NAD + 8-methyl-decanoyl-ACP | cytosol | 1.3.1.0 | 1590_._222_._peg_._2180 | -
8-methyl-decanoyl-ACP:malonyl-[acyl-carrier-protein] C-acyltransferase (decarboxylating) | Malonyl-acyl-carrierprotein- + 8-methyl-decanoyl-ACP → CO2 + ACP + 10-methyl-3-oxo-dodecanoyl-ACP | cytosol | 2.3.1.0 | (1590_._222_._peg_._1092 or 1590_._222_._peg_._2190) and 1590_._222_._peg_._2186 | -
10-methyl-3-oxo-dodecanoyl-ACP:NADP+ oxidoreductase | NADPH + H+ + 10-methyl-3-oxo-dodecanoyl-ACP → NADP + 10-methyl-3-hydroxy-dodecanoyl-ACP | cytosol | 1.1.1.0 | - | -
10-methyl-3-hydroxy-dodecanoyl-ACP hydro-lyase | 10-methyl-3-hydroxy-dodecanoyl-ACP → H2O + 10-methyl-trans-dodec-2-enoyl-ACP | cytosol | 4.2.1.0 | - | -
10-methyl-trans-dodec-2-enoyl-ACP:NAD+ oxidoreductase (A-specific) | NADH + H+ + 10-methyl-trans-dodec-2-enoyl-ACP → NAD + 10-methyl-dodecanoyl-ACP | cytosol | 1.3.1.0 | 1590_._222_._peg_._2180 | -
10-methyl-dodecanoyl-ACP:malonyl-[acyl-carrier-protein] C-acyltransferase (decarboxylating) | Malonyl-acyl-carrierprotein- + 10-methyl-dodecanoyl-ACP → CO2 + ACP + 12-methyl-3-oxo-tetra-decanoyl-ACP | cytosol | 2.3.1.0 | (1590_._222_._peg_._1092 or 1590_._222_._peg_._2190) and 1590_._222_._peg_._2186 | -